# De Novo Triacylglycerol Biosynthesis TG(18:2(9Z,12Z)/18:3(6Z,9Z,12Z)/18:4(6Z,9Z,12Z,15Z)) (SMP0075403, PW076419)

Organism: Bos taurus
Category: Metabolic

## Reactions and transport
1. NADH + Dihydroxyacetone phosphate + Hydrogen Ion => NAD + Glycerol 3-phosphate; catalysed by Glycerol-3-phosphate dehydrogenase [NAD(+)], cytoplasmic (GPD1)
2. Linoleoyl-CoA + Glycerol 3-phosphate => Coenzyme A + LPA(18:2(9Z,12Z)/0:0); catalysed by Dihydroxyacetone phosphate acyltransferase (GNPAT)
3. Transport: LPA(18:2(9Z,12Z)/0:0) [Mitochondrial Outer Membrane] => LPA(18:2(9Z,12Z)/0:0) [Endoplasmic Reticulum Membrane]
4. LPA(18:2(9Z,12Z)/0:0) + gamma-Linolenoyl-CoA => Coenzyme A + PA(18:2(9Z,12Z)/18:3(6Z,9Z,12Z)); catalysed by 1-acyl-sn-glycerol-3-phosphate acyltransferase alpha (AGPAT1)
5. PA(18:2(9Z,12Z)/18:3(6Z,9Z,12Z)) + Water => DG(18:2(9Z,12Z)/18:3(6Z,9Z,12Z)/0:0) + Phosphate; catalysed by Lipin 1 (LPIN1)
6. DG(18:2(9Z,12Z)/18:3(6Z,9Z,12Z)/0:0) + Stearidonoyl-CoA => Coenzyme A + TG(18:2(9Z,12Z)/18:3(6Z,9Z,12Z)/18:4(6Z,9Z,12Z,15Z)); catalysed by Diacylglycerol O-acyltransferase 1 (DGAT1)

## Linked pathways
Glycolysis via Dihydroxyacetone phosphate

## Proteins
Glycerol-3-phosphate dehydrogenase [NAD(+)], cytoplasmic (GPD1, Q5EA88); Dihydroxyacetone phosphate acyltransferase (GNPAT, A4IF87); Lipin 1 (LPIN1, E1BPE8); Diacylglycerol O-acyltransferase 1 (DGAT1, Q8MK44); 1-acyl-sn-glycerol-3-phosphate acyltransferase alpha (AGPAT1, Q95JH2)

## Metabolites
Coenzyme A; DG(18:2(9Z,12Z)/18:3(6Z,9Z,12Z)/0:0); Dihydroxyacetone phosphate; Glycerol 3-phosphate; Hydrogen Ion; LPA(18:2(9Z,12Z)/0:0); Linoleoyl-CoA; NAD; NADH; PA(18:2(9Z,12Z)/18:3(6Z,9Z,12Z)); Phosphate; Stearidonoyl-CoA; TG(18:2(9Z,12Z)/18:3(6Z,9Z,12Z)/18:4(6Z,9Z,12Z,15Z)); Water; gamma-Linolenoyl-CoA

## Summary
A triglyceride (TG, triacylglycerol, TAG, or triacylglyceride) is an ester derived from glycerol and three fatty acids. Triglycerides are the main constituents of body fat in humans and other animals, as well as vegetable fat. They are also present in the blood to enable the bidirectional transference of adipose fat and blood glucose from the liver, and are a major component of human skin oils (Wikipedia). De novo biosynthesis of triglycerides is also known as the phosphatidic acid pathway, and it is mainly associated with the liver and adipose tissue. All membrane-localized enzymes are coloured dark green in the image. First, dihydroxyacetone phosphate (or glycerone phosphate) from glycolysis is used by the cytosolic enzyme glycerol-3-phosphate dehydrogenase [NAD(+)] to synthesize sn-glycerol 3-phosphate. Second, the mitochondrial outer membrane enzyme glycerol-3-phosphate acyltransferase esterifies an acyl-group to the sn-1 position of sn-glycerol 3-phosphate to form 1-acyl-sn-glycerol 3-phosphate (lysophosphatidic acid or LPA). The next three steps are localized to the endoplasmic reticulum membrane. The enzyme 1-acyl-sn-glycerol-3-phosphate acyltransferase converts LPA into phosphatidic acid (1,2-diacyl-sn-glycerol 3-phosphate) by esterifying an acyl-group to the sn-2 position of the glycerol backbone. Next, magnesium-dependent phosphatidate phosphatase catalyzes the conversion of phosphatidic acid into diacylglycerol. Last, the enzyme diacylglycerol O-acyltransferase synthesizes triacylglycerol from diacylglycerol and a fatty acyl-CoA.